Degradation of aromatic compounds - Xanthomonas campestris pv. raphani
KEGG pathway xcp01220
Organism: Xanthomonas campestris pv. raphani (Prokaryotes > Bacteria > other Gammaproteobacteria > Xanthomonas)
The steps and any description are KEGG's general ones. This genome's genes are matched to them by orthology.
Class: Pathway map

Microorganisms are known to be capable of degrading diverse chemical substances including man-made chemicals in the environment that are mostly aromatic compounds. This diagram illustrates combination patterns of reaction modules for biodegradation of aromatic compounds, consisting of three main types of ring dihydroxylation modules, followed by meta- or ortho-cleavage modules, together with an optional preprocessing module for converting methyl group to carboxyl group on the aromatic ring.

## Reactions
* 2-Hydroxy-2,4-pentadienoate => 4-Hydroxy-2-oxopentanoate. 2-Hydroxy-2,4-pentadienoate + H2O <=> 4-Hydroxy-2-oxopentanoate (R02601, EC 4.2.1.80). Catalysed by 2-keto-4-pentenoate hydratase: XCR_4394.
* trans-Cinnamate => cis-3-(3-Carboxyethenyl)-3,5-cyclohexadiene-1,2-diol. trans-Cinnamate + Oxygen + NADH + H+ <=> cis-3-(3-Carboxyethenyl)-3,5-cyclohexadiene-1,2-diol + NAD+ (R06783, EC 1.14.12.19). Catalysed by 3-phenylpropionate/trans-cinnamate dioxygenase ferredoxin component: XCR_3136.
* p-Tolualdehyde => Toluate. p-Tolualdehyde + NADP+ + H2O <=> Toluate + NADPH + H+ (R05289, EC 1.2.1.28). Catalysed by benzaldehyde dehydrogenase (NAD): XCR_4161.
* 2-Methylbenzaldehyde => o-Toluate. 2-Methylbenzaldehyde + NADP+ + H2O <=> o-Toluate + NADPH + H+ (R05663, EC 1.2.1.28). Catalysed by benzaldehyde dehydrogenase (NAD): XCR_4161.
* 3-Methylbenzaldehyde => m-Methylbenzoate. 3-Methylbenzaldehyde + NADP+ + H2O <=> m-Methylbenzoate + NADPH + H+ (R05664, EC 1.2.1.28). Catalysed by benzaldehyde dehydrogenase (NAD): XCR_4161.
* 2-Oxo-2,3-dihydrofuran-5-acetate => 3-Oxoadipate. 2-Oxo-2,3-dihydrofuran-5-acetate + H2O <=> 3-Oxoadipate (R02991, EC 3.1.1.24). Catalysed by 3-oxoadipate enol-lactonase: pcaD (XCR_4145).
* Benzaldehyde => Benzoate. Benzaldehyde + NAD+ + H2O <=> Benzoate + NADH + H+ (R01419, EC 1.2.1.28). Catalysed by benzaldehyde dehydrogenase (NAD): XCR_4161.
* 3,4-Dihydroxybenzoate => 3-Carboxy-cis,cis-muconate. 3,4-Dihydroxybenzoate + Oxygen <=> 3-Carboxy-cis,cis-muconate (R01631, EC 1.13.11.3). Catalysed by protocatechuate 3,4-dioxygenase, alpha subunit: pcaG (XCR_4147); protocatechuate 3,4-dioxygenase, beta subunit: pcaH (XCR_4148).
* 3-Carboxy-cis,cis-muconate => 2-Carboxy-2,5-dihydro-5-oxofuran-2-acetate. 2-Carboxy-2,5-dihydro-5-oxofuran-2-acetate <=> 3-Carboxy-cis,cis-muconate (R03307, EC 5.5.1.2). Catalysed by 3-carboxy-cis,cis-muconate cycloisomerase: pcaB (XCR_4146).
* 2-Carboxy-2,5-dihydro-5-oxofuran-2-acetate => 2-Oxo-2,3-dihydrofuran-5-acetate. 2-Carboxy-2,5-dihydro-5-oxofuran-2-acetate <=> 2-Oxo-2,3-dihydrofuran-5-acetate + CO2 (R03470, EC 4.1.1.44). Catalysed by 4-carboxymuconolactone decarboxylase: pcaC (XCR_4144).
* 4-Hydroxybenzoate => 3,4-Dihydroxybenzoate. 4-Hydroxybenzoate + Oxygen + NADPH + H+ <=> 3,4-Dihydroxybenzoate + NADP+ + H2O (R01298, EC 1.14.13.2). Catalysed by p-hydroxybenzoate 3-monooxygenase: pobA (XCR_4159).
* 3-Hydroxybenzaldehyde => 3-Hydroxybenzoate. 3-Hydroxybenzaldehyde + NAD+ + H2O <=> 3-Hydroxybenzoate + NADH + H+ (R07667, EC 1.2.1.28). Catalysed by benzaldehyde dehydrogenase (NAD): XCR_4161.
* epsilon-Caprolactone => 6-Hydroxyhexanoic acid. epsilon-Caprolactone + H2O <=> 6-Hydroxyhexanoic acid (R03751, EC 3.1.1.17). Catalysed by gluconolactonase: XCR_0994, XCR_3966, XCR_4434.
* Phenylpropanoate => cis-3-(Carboxy-ethyl)-3,5-cyclo-hexadiene-1,2-diol. Phenylpropanoate + Oxygen + NADH + H+ <=> cis-3-(Carboxy-ethyl)-3,5-cyclo-hexadiene-1,2-diol + NAD+ (R06782, EC 1.14.12.19). Catalysed by 3-phenylpropionate/trans-cinnamate dioxygenase ferredoxin component: XCR_3136.
* 1-Hydroxymethylnaphthalene => 1-Naphthaldehyde. 1-Hydroxymethylnaphthalene + NAD+ <=> 1-Naphthaldehyde + NADH + H+ (R06917, EC 1.1.1.1). Catalysed by S-(hydroxymethyl)glutathione dehydrogenase / alcohol dehydrogenase: XCR_3725, XCR_3811.
* (2-Naphthyl)methanol => 2-Naphthaldehyde. (2-Naphthyl)methanol + NAD+ <=> 2-Naphthaldehyde + NADH + H+ (R06927, EC 1.1.1.1). Catalysed by S-(hydroxymethyl)glutathione dehydrogenase / alcohol dehydrogenase: XCR_3725, XCR_3811.
